One subsystem of Path2Models BMID000000142010, a genome-scale metabolic model of Rhizobium etli (strain CIAT 652): 2 reactions and 2 genes.
The model assigns no subsystems; reactions are grouped by the KEGG pathway of their KEGG reaction, so a group may be only a fragment of its pathway. Arrows are two-way because the pipeline did not curate directions.

1. R07809_c, EC 3.2.1.52
   H2O + MNXM9280 <=> N-acetyl-D-galactosamine + MNXM9325  (intracellular)
   Genes: RHECIAT_CH0003960 or RHECIAT_PA0000313

2. R07810_c, EC 3.2.1.52
   H2O + MNXM7904 <=> N-acetyl-D-galactosamine + MNXM9325  (intracellular)
   Genes: RHECIAT_CH0003960 or RHECIAT_PA0000313

Genes: RHECIAT_CH0003960, RHECIAT_PA0000313

Subsystem: Glycosaminoglycan degradation